yeast801 (daiki-ida/FastKnock): Fatty acid biosynthesis
Organism: Saccharomyces cerevisiae S288C
35 reactions and 13 genes.

1. acetyl-Coa carboxylase, EC 6.3.4.14, 6.4.1.2
   acetyl-CoA + ATP + bicarbonate → ADP + H+ + malonyl-CoA + phosphate  (mitochondrion)
   Genes: HFA1
   Evidence: PMID 14761959

2. malonyl-CoA-ACP transacylase, EC 2.3.1.39
   malonyl-CoA + ACP1 ⇌ carboxyacetyl-ACP + CoA  (mitochondrion)
   Genes: ACP1 and MCT1
   Evidence: PMID 15387819

3. B-ketoacyl-ACP synthase (acetoacetyl-ACP), EC 2.3.1.41
   acetyl-ACP + carboxyacetyl-ACP + H+ → CO2 + ACP1 + acetoacetyl-ACP  (mitochondrion)
   Genes: CEM1 and ACP1
   Evidence: PMID 8412701

4. 3-oxoacyl-ACP reductase (3-hydroxybutanoyl-ACP), EC 1.1.1.100
   H+ + NADPH + acetoacetyl-ACP → NADP(+) + 3-hydroxybutanoyl-ACP  (mitochondrion)
   Genes: OAR1
   Evidence: PMID 9388293

5. B-ketoacyl-ACP synthase (3-oxo-hexanoyl-ACP), EC 2.3.1.41
   carboxyacetyl-ACP + H+ + butanoyl-ACP → CO2 + ACP1 + 3-oxo-hexanoyl-ACP  (mitochondrion)
   Genes: CEM1 and ACP1
   Evidence: PMID 8412701

6. 3-oxoacyl-ACP reductase (3-hydroxyhexanoyl-ACP), EC 1.1.1.100
   H+ + NADPH + 3-oxo-hexanoyl-ACP → NADP(+) + 3-hydroxyhexanoyl-ACP  (mitochondrion)
   Genes: OAR1
   Evidence: PMID 9388293

7. B-ketoacyl-ACP synthase (3-oxo-octanoyl-ACP), EC 2.3.1.41
   carboxyacetyl-ACP + H+ + hexanoyl-ACP → CO2 + ACP1 + 3-oxo-octanoyl-ACP  (mitochondrion)
   Genes: CEM1 and ACP1
   Evidence: PMID 8412701

8. 3-oxoacyl-ACP reductase (3-hydroxyoctanoyl-ACP), EC 1.1.1.100
   H+ + NADPH + 3-oxo-octanoyl-ACP → NADP(+) + 3-hydroxyoctanoyl-ACP  (mitochondrion)
   Genes: OAR1
   Evidence: PMID 9388293

9. acetyl-CoA carboxylase, reaction, EC 6.3.4.14
   acetyl-CoA + ATP + bicarbonate → ADP + H+ + malonyl-CoA + phosphate  (cytoplasm)
   Genes: BPL1 and ACC1

10. fatty-acyl-CoA synthase (n-C16:0CoA), EC 2.3.1.86
   acetyl-CoA + 21 H+ + 7 malonyl-CoA + 14 NADPH → 7 CO2 + 7 CoA + 7 H2O + 14 NADP(+) + palmitoyl-CoA  (cytoplasm)
   Genes: FAS1 and FAS2
   Evidence: PMID 22345606

11. fatty-acyl-CoA synthase (n-C18:0CoA), EC 2.3.1.86
   acetyl-CoA + 24 H+ + 8 malonyl-CoA + 16 NADPH → 8 CO2 + 8 CoA + 8 H2O + 16 NADP(+) + stearoyl-CoA  (cytoplasm)
   Genes: FAS1 and FAS2
   Evidence: PMID 22345606

12. fatty-acid--CoA ligase (decanoate), EC 6.2.1.3
   ATP + CoA + decanoate ⇌ AMP + decanoyl-CoA + diphosphate  (peroxisome)
   Genes: FAA2

13. fatty-acid--CoA ligase (dodecanoate), EC 6.2.1.3
   ATP + CoA + laurate ⇌ AMP + diphosphate + lauroyl-CoA  (peroxisome)
   Genes: FAA2

14. fatty-acid--CoA ligase (hexadecanoate), EC 6.2.1.3
   ATP + CoA + palmitate ⇌ AMP + diphosphate + palmitoyl-CoA  (peroxisome)
   Genes: FAA2

15. fatty-acid--CoA ligase (octanoate), EC 6.2.1.3
   ATP + CoA + octanoate ⇌ AMP + diphosphate + octanoyl-CoA  (peroxisome)
   Genes: FAA2

16. fatty-acid--CoA ligase (tetradecanoate), EC 6.2.1.3
   ATP + CoA + myristate ⇌ AMP + diphosphate + myristoyl-CoA  (peroxisome)
   Genes: FAA2

17. fatty-acid--CoA ligase (dodecanoate), ER membrane, EC 6.2.1.3
   CoA + ATP + laurate ⇌ lauroyl-CoA + AMP + diphosphate  (endoplasmic reticulum membrane)
   Genes: FAA1
   Evidence: PMID 22345606

18. fatty-acid--CoA ligase (tetradecanoate), ER membrane, EC 6.2.1.3
   CoA + ATP + myristate ⇌ myristoyl-CoA + AMP + diphosphate  (endoplasmic reticulum membrane)
   Genes: FAA4 or FAA1
   Evidence: PMID 22345606

19. fatty-acid--CoA ligase (hexadecanoate), ER membrane, EC 6.2.1.3
   CoA + ATP + palmitate ⇌ palmitoyl-CoA + AMP + diphosphate  (endoplasmic reticulum membrane)
   Genes: FAA4 or FAA1
   Evidence: PMID 22345606

20. fatty-acid--CoA ligase (hexadecenoate), ER membrane, EC 6.2.1.3
   CoA + ATP + palmitoleate ⇌ palmitoleoyl-CoA(4-) + AMP + diphosphate  (endoplasmic reticulum membrane)
   Genes: FAA4 or FAA1
   Evidence: PMID 22345606

21. fatty-acid--CoA ligase (octadecanoate), ER membrane, EC 6.2.1.3
   CoA + ATP + stearate ⇌ stearoyl-CoA + AMP + diphosphate  (endoplasmic reticulum membrane)
   Genes: FAA4 or FAA1
   Evidence: PMID 22345606

22. fatty-acid--CoA ligase (octadecenoate), ER membrane, EC 6.2.1.3
   CoA + ATP + oleate ⇌ oleoyl-CoA + AMP + diphosphate  (endoplasmic reticulum membrane)
   Genes: FAA4 or FAA1
   Evidence: PMID 22345606

23. fatty-acid--CoA ligase (dodecanoate), lipid particle, EC 6.2.1.3
   CoA + ATP + laurate ⇌ diphosphate + AMP + lauroyl-CoA  (lipid particle)
   Genes: FAA1
   Evidence: PMID 22345606

24. fatty-acid--CoA ligase (tetradecanoate), lipid particle, EC 6.2.1.3
   CoA + ATP + myristate ⇌ diphosphate + AMP + myristoyl-CoA  (lipid particle)
   Genes: FAA4 or FAA1
   Evidence: PMID 22345606

25. fatty-acid--CoA ligase (hexadecanoate), lipid particle, EC 6.2.1.3
   CoA + ATP + palmitate ⇌ diphosphate + AMP + palmitoyl-CoA  (lipid particle)
   Genes: FAA4 or FAA1
   Evidence: PMID 22345606

26. fatty-acid--CoA ligase (hexadecenoate), lipid particle, EC 6.2.1.3
   CoA + ATP + palmitoleate ⇌ diphosphate + AMP + palmitoleoyl-CoA(4-)  (lipid particle)
   Genes: FAA4 or FAA1
   Evidence: PMID 22345606

27. fatty-acid--CoA ligase (octadecanoate), lipid particle, EC 6.2.1.3
   CoA + ATP + stearate ⇌ diphosphate + AMP + stearoyl-CoA  (lipid particle)
   Genes: FAA4 or FAA1
   Evidence: PMID 22345606

28. fatty-acid--CoA ligase (octadecenoate), lipid particle, EC 6.2.1.3
   CoA + ATP + oleate ⇌ diphosphate + AMP + oleoyl-CoA  (lipid particle)
   Genes: FAA4 or FAA1
   Evidence: PMID 22345606

29. fatty-acid--CoA ligase (hexadecenoate), peroxisome, EC 6.2.1.3
   ATP + CoA + palmitoleate ⇌ AMP + diphosphate + palmitoleoyl-CoA(4-)  (peroxisome)
   Genes: FAA2
   Evidence: PMID 22345606

30. fatty-acid--CoA ligase (octadecanoate), peroxisome, EC 6.2.1.3
   ATP + CoA + stearate ⇌ AMP + diphosphate + stearoyl-CoA  (peroxisome)
   Genes: FAA2
   Evidence: PMID 22345606

31. fatty-acid--CoA ligase (octadecenoate), peroxisome, EC 6.2.1.3
   ATP + CoA + oleate ⇌ AMP + diphosphate + oleoyl-CoA  (peroxisome)
   Genes: FAA2
   Evidence: PMID 22345606

32. fatty-acid--CoA ligase (arachidate), cell envelope, EC 6.2.1.3
   ATP + CoA + arachidate ⇌ AMP + diphosphate + icosanoyl-CoA  (cell envelope)
   Genes: FAA3
   Evidence: PMID 22345606

33. fatty-acid--CoA ligase (behenate), cell envelope, EC 6.2.1.3
   ATP + CoA + behenate ⇌ AMP + diphosphate + docosanoyl-CoA  (cell envelope)
   Genes: FAA3
   Evidence: PMID 22345606

34. fatty-acid--CoA ligase (lignoceric acid), cell envelope, EC 6.2.1.3
   ATP + CoA + lignoceric acid ⇌ AMP + diphosphate + tetracosanoyl-CoA  (cell envelope)
   Genes: FAA3
   Evidence: PMID 22345606

35. fatty-acid--CoA ligase (cerotic acid), cell envelope, EC 6.2.1.3
   ATP + CoA + cerotic acid ⇌ AMP + diphosphate + hexacosanoyl-CoA  (cell envelope)
   Genes: FAA3
   Evidence: PMID 22345606